Arginine biosynthesis - Anaplasma marginale Dawn
KEGG pathway amw00220
Organism: Anaplasma marginale Dawn (Prokaryotes > Bacteria > Alphaproteobacteria > Anaplasma)
The steps and any description are KEGG's general ones. This genome's genes are matched to them by orthology.
Class: Metabolism > Amino acid metabolism

Reactions:
- N-Acetyl-L-glutamate => N-Acetyl-L-glutamate 5-phosphate. ATP + N-Acetyl-L-glutamate <=> ADP + N-Acetyl-L-glutamate 5-phosphate (R02649, EC 2.7.2.8). Catalysed by acetylglutamate kinase: U370_02855.
- N-Acetyl-L-glutamate 5-semialdehyde => N-Acetylornithine. N-Acetylornithine + 2-Oxoglutarate <=> N-Acetyl-L-glutamate 5-semialdehyde + L-Glutamate (R02283, EC 2.6.1.11). Catalysed by acetylornithine/N-succinyldiaminopimelate aminotransferase: argD (U370_01230).
- Ammonia => L-Glutamine. ATP + L-Glutamate + Ammonia <=> ADP + Orthophosphate + L-Glutamine (R00253, EC 6.3.1.2). Catalysed by glutamine synthetase: U370_00825, glnA (U370_04500).
- L-Glutamine => Carbamoyl phosphate. 2 ATP + L-Glutamine + HCO3- + H2O <=> 2 ADP + Orthophosphate + L-Glutamate + Carbamoyl phosphate (R00575, EC 6.3.5.5). Catalysed by carbamoyl-phosphate synthase large subunit: U370_03560.
- Carbamoyl phosphate => L-Citrulline. Carbamoyl phosphate + L-Ornithine <=> Orthophosphate + L-Citrulline (R01398, EC 2.1.3.3). Catalysed by ornithine carbamoyltransferase: U370_04550.
- L-Glutamate <=> Ammonia. L-Glutamate + NAD+ + H2O <=> 2-Oxoglutarate + Ammonia + NADH + H+ (R00243, EC 1.4.1.2). Catalysed by glutamate dehydrogenase: U370_01795.
- L-Glutamine => Ammonia. L-Glutamine + H2O <=> L-Glutamate + Ammonia (R00256, EC 6.3.5.5). Catalysed by carbamoyl-phosphate synthase large subunit: U370_03560.
- 2-Oxoglutarate => L-Glutamate. L-Aspartate + 2-Oxoglutarate <=> Oxaloacetate + L-Glutamate (R00355, EC 2.6.1.1). Catalysed by aspartate aminotransferase: U370_01925.
